One subsystem of GCA_014931415.1 (dienerlab/2026_strain_course), a genome-scale metabolic model of an organism or community that the file does not name: 7 reactions and 3 genes.

reaction | equation | compartment | EC | gene rule | PMID
(S)-dihydroorotate:quinone oxidoreductase | S-Dihydroorotate + Ubiquinone-8 => Orotate + Ubiquinol-8 | cytosol | 1.3.5.2 | CP063121_1_1430 | -
Orotidine-5'-phosphate:diphosphate phospho-alpha-D-ribosyl-transferase | PRPP + Orotate => PPi + H+ + Orotidylic acid | cytosol | 2.4.2.10 | CP063121_1_812 | -
orotidine-5'-phosphate carboxy-lyase (UMP-forming) | H+ + Orotidylic acid => CO2 + UMP | cytosol | 4.1.1.23 | CP063121_1_1575 | -
5-fluorouridine monophosphate:diphosphate phospho-alpha-D-ribosyl-transferase | PRPP + 5-FU => PPi + 5-Fluorouridine monophosphate | cytosol | 2.4.2.10 | CP063121_1_812 | -
dihydroorotate dehydrogenase | Menaquinone 7 + S-Dihydroorotate => Orotate + mql7 | cytosol | 1.3.5.2 | CP063121_1_1430 | -
dihydroorotate dehydrogenase | S-Dihydroorotate + methylmenaquinone 7 => Orotate + methymenaquinol 7 | cytosol | 1.3.5.2 | CP063121_1_1430 | -
(S)-dihydroorotate:quinone oxidoreductase | Chinone + S-Dihydroorotate => Orotate + Quinol | cytosol | 1.3.5.2 | CP063121_1_1430 | -

Genes: CP063121_1_1575, CP063121_1_812, CP063121_1_1430

Subsystem: UMP biosynthesis I